Ubiquinone and other terpenoid-quinone biosynthesis in Lactobacillus acidophilus NCFM
Subsystem of Lactobacillus_acidophilus_NCFM_SEED_model (Waschina/gapseqEval), a genome-scale metabolic model of Lactobacillus acidophilus NCFM. It holds 10 reactions and 2 genes.
The model file names no subsystems; reactions are grouped by the subsystem or pathway that their identifiers have in BiGG, VMH, KEGG or MetaCyc, so a group may be only a fragment of its pathway.

reaction | equation | compartment | EC | gene rule | PMID
rxn00527_c0: L-Tyrosine:2-oxoglutarate aminotransferase | 2-Oxoglutarate + L-Tyrosine <=> L-Glutamate + p-hydroxyphenylpyruvate | cytosol_0 | 2.6.1.1, 2.6.1.5, 2.6.1.57 | fig|272621.13.peg.707 or fig|272621.13.peg.708 | -
rxn03395_c0: S adenosyl L methionine 3 all trans octaprenylbenzene 1 2 diol 2 O methyltransferase | 2-Octaprenyl-6-hydroxyphenol + S-Adenosyl-L-methionine => 2-Octaprenyl-6-methoxyphenol + S-Adenosyl-homocysteine + H+ | cytosol_0 | 2.1.1.222 | unknown gene | -
rxn03893_c0: all trans octaprenyl diphosphate 4 hydroxybenzoate 3 octaprenyltransferase | Farnesylfarnesylgeraniol + 4-Hydroxybenzoate => 3-Octaprenyl-4-hydroxybenzoate + PPi + H+ | cytosol_0 | 2.5.1.-, 2.5.1.39 | unknown gene | -
rxn03393_c0: 3 octaprenyl 4 hydroxybenzoate carboxy lyase | H+ + 3-Octaprenyl-4-hydroxybenzoate => CO2 + 2-Octaprenylphenol | cytosol_0 | 4.1.1.- | unknown gene | -
rxn03397_c0 | S-Adenosyl-L-methionine + 2-Octaprenyl-6-methoxy-1,4-benzoquinone => H+ + 2-Octaprenyl-3-methyl-6-methoxy-1,4-benzoquinone + S-Adenosyl-homocysteine | cytosol_0 | 2.1.1.201 | unknown gene | -
rxn04139_c0: 2 Octaprenyl 3 methyl 6 methoxy 1 4 benzoquinone NADPH2 oxygen oxidoreductase | 2-Octaprenyl-3-methyl-6-methoxy-1,4-benzoquinone + H+ + O2 + NADPH => 2-Octaprenyl-3-methyl-5-hydroxy-6-methoxy-1,4-benzoquinone + NADP + H2O | cytosol_0 | 1.14.13.- | unknown gene | -
rxn11946_c0: 3-demethylubiquinone-9 3-o-methyltransferase | S-Adenosyl-L-methionine + 2-Octaprenyl-3-methyl-5-hydroxy-6-methoxy-1,4-benzoquinone => Ubiquinone-8 + H+ + S-Adenosyl-homocysteine | cytosol_0 | 2.1.1.64 | unknown gene | -
rxn01258_c0: Chorismate hydroxymutase | Chorismate => Isochorismate | cytosol_0 | 5.4.4.2, 5.4.99.6 | unknown gene | -
rxn02832_c0: 1R 6R 6 hydroxy 2 succinylcyclohexa 2 4 diene 1 carboxylate hydrolyase 2 succinylbenzoate forming | SHCHC => Succinylbenzoate + H2O | cytosol_0 | 4.2.1.113 | unknown gene | -
rxn02831_c0: O-Succinylbenzoate:CoA ligase (AMP-forming) | ATP + Succinylbenzoate + CoA => H+ + PPi + AMP + Succinylbenzoyl-CoA | cytosol_0 | 6.2.1.26 | unknown gene | -